One subsystem of AGORA2 Streptococcus pneumoniae CDC1873 00, a genome-scale metabolic model of Streptococcus pneumoniae CDC1873 00, version 2.01: 144 reactions and 126 genes.

reaction | equation | compartment | EC | gene rule | PMID
4-aminobenzoic acid transport via proton symport | 4-Aminobenzoate [extracellular space] + H+ [extracellular space] → 4-Aminobenzoate [cytosol] + H+ [cytosol] | several | - | - | -
Acetaldehyde Reversible Transport | Acetaldehyde [extracellular space] ⇌ Acetaldehyde [cytosol] | several | - | - | -
N-acetylglucosamine transport via proton symport irreversible | N-acetyl-D-glucosamine [extracellular space] + H+ [extracellular space] → N-acetyl-D-glucosamine [cytosol] + H+ [cytosol] | several | - | - | -
N-Acetyl-D-glucosamine transport via PEP:Pyr PTS | N-acetyl-D-glucosamine [extracellular space] + Phosphoenolpyruvate [cytosol] → N-acetyl-D-glucosamine 6-phosphate(2-) [cytosol] + Pyruvate [cytosol] | several | 2.7.1.69 | SP187300_RS08545 and SP187300_RS08545 and unknown gene and SP187300_RS07545 | -
N-acetylneuraminic acid uptake via ABC transporter | N-acetylneuraminate [extracellular space] + ATP [cytosol] + H2O [cytosol] → N-acetylneuraminate [cytosol] + ADP [cytosol] + H+ [cytosol] + phosphate [cytosol] | several | - | - | -
acetate transporter | Acetate [extracellular space] ⇌ Acetate [cytosol] | several | - | - | -
adenine transport in via proton symport | Adenine [extracellular space] + H+ [extracellular space] → Adenine [cytosol] + H+ [cytosol] | several | - | - | -
L-alanyl-L-aspartate transport via ABC system | L-alanyl-L-aspartate [extracellular space] + ATP [cytosol] + H2O [cytosol] → ADP [cytosol] + L-alanyl-L-aspartate [cytosol] + H+ [cytosol] + phosphate [cytosol] | several | - | SP187300_RS08345 or SP187300_RS08355 or SP187300_RS08350 or (SP187300_RS04540 or SP187300_RS15435 or SP187300_RS14035 or SP187300_RS04895 or SP187300_RS08365) | -
L-alanyl-L-glutamine transport via ABC system | L-alanyl-L-glutamine [extracellular space] + ATP [cytosol] + H2O [cytosol] → ADP [cytosol] + L-alanyl-L-glutamine [cytosol] + H+ [cytosol] + phosphate [cytosol] | several | - | SP187300_RS08345 or SP187300_RS08355 or SP187300_RS08350 or (SP187300_RS04540 or SP187300_RS14035 or SP187300_RS15435 or SP187300_RS04895 or SP187300_RS08365) | -
L-alanyl-L-glutamate transport via ABC system | L-alanyl-L-glutamate [extracellular space] + ATP [cytosol] + H2O [cytosol] → ADP [cytosol] + L-alanyl-L-glutamate [cytosol] + H+ [cytosol] + phosphate [cytosol] | several | - | SP187300_RS08345 or SP187300_RS08355 or SP187300_RS08350 or (SP187300_RS04895 or SP187300_RS08365 or SP187300_RS04540 or SP187300_RS14035 or SP187300_RS15435) | -
L-alanylglycine transport via ABC system | L-alanylglycine [extracellular space] + ATP [cytosol] + H2O [cytosol] → ADP [cytosol] + L-alanylglycine [cytosol] + H+ [cytosol] + phosphate [cytosol] | several | - | SP187300_RS08345 or SP187300_RS08355 or SP187300_RS08350 or (SP187300_RS04540 or SP187300_RS14035 or SP187300_RS15435 or SP187300_RS04895 or SP187300_RS08365) | -
L-alanyl-L-histidine transport via ABC system | L-alanyl-L-histidine [extracellular space] + ATP [cytosol] + H2O [cytosol] → ADP [cytosol] + L-alanyl-L-histidine [cytosol] + H+ [cytosol] + phosphate [cytosol] | several | - | SP187300_RS08345 or SP187300_RS08355 or SP187300_RS08350 or (SP187300_RS04540 or SP187300_RS14035 or SP187300_RS15435 or SP187300_RS04895 or SP187300_RS08365) | -
L-alanyl-L-leucine transport via ABC system | L-alanyl-L-leucine [extracellular space] + ATP [cytosol] + H2O [cytosol] → ADP [cytosol] + L-alanyl-L-leucine [cytosol] + H+ [cytosol] + phosphate [cytosol] | several | - | SP187300_RS08345 or SP187300_RS08355 or SP187300_RS08350 or (SP187300_RS04540 or SP187300_RS14035 or SP187300_RS15435 or SP187300_RS04895 or SP187300_RS08365) | -
L-alanyl-L-threonine transport via ABC system | L-alanyl-L-threonine [extracellular space] + ATP [cytosol] + H2O [cytosol] → ADP [cytosol] + L-alanyl-L-threonine [cytosol] + H+ [cytosol] + phosphate [cytosol] | several | - | SP187300_RS08345 or SP187300_RS08355 or SP187300_RS08350 or (SP187300_RS04540 or SP187300_RS14035 or SP187300_RS15435 or SP187300_RS04895 or SP187300_RS08365) | -
L-Alanine Reversible Transport via Proton Symport | L-alanine [extracellular space] + H+ [extracellular space] ⇌ L-alanine [cytosol] + H+ [cytosol] | several | - | - | -
arbutin transport via PEP:Pyr PTS | Arbutin [extracellular space] + Phosphoenolpyruvate [cytosol] → Arbutin 6-phosphate [cytosol] + Pyruvate [cytosol] | several | - | SP187300_RS05780 and SP187300_RS05780 and SP187300_RS05780 and SP187300_RS07545 and unknown gene | -
L-arabinose transport via ABC system | L-arabinose [extracellular space] + ATP [cytosol] + H2O [cytosol] → ADP [cytosol] + L-arabinose [cytosol] + H+ [cytosol] + phosphate [cytosol] | several | 3.6.3.17 | ((SP187300_RS09310 or SP187300_RS08390) and (SP187300_RS08385 or SP187300_RS07900) and SP187300_RS08395) or SP187300_RS08995 | -
L-arginine transport via ABC system | L-arginine [extracellular space] + ATP [cytosol] + H2O [cytosol] → ADP [cytosol] + L-arginine [cytosol] + H+ [cytosol] + phosphate [cytosol] | several | 3.6.3.21 | 453362.4.1891_30.peg | -
Y+Lat2 Utilized Transport | L-arginine [extracellular space] + Ornithine [cytosol] ⇌ L-arginine [cytosol] + Ornithine [extracellular space] | several | - | 453362.4.1443.peg | -
L arginine transport in via proton symport | L-arginine [extracellular space] + H+ [extracellular space] → L-arginine [cytosol] + H+ [cytosol] | several | - | - | -
L-asparagine reversible transport via proton symport | L-asparagine [extracellular space] + H+ [extracellular space] ⇌ L-asparagine [cytosol] + H+ [cytosol] | several | - | - | -
L-aspartate reversible transport via proton symport | L-aspartate [extracellular space] + H+ [extracellular space] ⇌ L-aspartate [cytosol] + H+ [cytosol] | several | - | - | -
Calcium transport via proton antiport, irreversible | calcium(2+) [extracellular space] + H+ [cytosol] → calcium(2+) [cytosol] + H+ [extracellular space] | several | - | - | -
cadmium transport out via ABC system | ATP [cytosol] + Cadmium [cytosol] + H2O [cytosol] → ADP [cytosol] + Cadmium [extracellular space] + H+ [cytosol] + phosphate [cytosol] | several | 3.6.3.3, 3.6.3.46 | SP187300_RS06365 or SP187300_RS12685 | -
cadmium transport out via antiport, reversible | Cadmium [cytosol] + H+ [extracellular space] + potassium [extracellular space] ⇌ Cadmium [extracellular space] + H+ [cytosol] + potassium [cytosol] | several | - | SP187300_RS08195 | -
potassium transport via uniport reversible (facilitated diffusion) | potassium [extracellular space] ⇌ potassium [cytosol] | several | - | - | -
potassium proton antiporter irreversible | H+ [extracellular space] + potassium [cytosol] → H+ [cytosol] + potassium [extracellular space] | several | - | (SP187300_RS05400 or SP187300_RS09345) or (SP187300_RS05405 or SP187300_RS09340) | -
Zinc transport out via antiport | H+ [extracellular space] + potassium [extracellular space] + Zinc [cytosol] ⇌ H+ [cytosol] + potassium [cytosol] + Zinc [extracellular space] | several | - | SP187300_RS08195 | -
zinc transport via ABC system | ATP [cytosol] + H2O [cytosol] + Zinc [extracellular space] → ADP [cytosol] + H+ [cytosol] + phosphate [cytosol] + Zinc [cytosol] | several | 3.6.3.5 | unknown gene and SP187300_RS10920 and SP187300_RS10915 | -
cellobiose transport via PEPPyr PTS | cellobiose [extracellular space] + Phosphoenolpyruvate [cytosol] → 6-Phospho-beta-D-glucosyl-(1,4)-D-glucose [cytosol] + Pyruvate [cytosol] | several | - | ((SP187300_RS11795 or SP187300_RS13745 or SP187300_RS05375 or SP187300_RS07980 or SP187300_RS11355) and (SP187300_RS13735 or SP187300_RS11785 or SP187300_RS07965 or SP187300_RS11365)) or (SP187300_RS11360 or SP187300_RS13740 or SP187300_RS11775 or SP187300_RS07970) | -
L-cysteinylglycine transport via ABC system | ATP [cytosol] + L-cysteinylglycine [extracellular space] + H2O [cytosol] → ADP [cytosol] + L-cysteinylglycine [cytosol] + H+ [cytosol] + phosphate [cytosol] | several | - | SP187300_RS08345 or SP187300_RS08355 or SP187300_RS08350 or (SP187300_RS14035 or SP187300_RS15435 or SP187300_RS04540 or SP187300_RS08365 or SP187300_RS04895) | -
CO2 Transporter via Diffusion | CO2 [extracellular space] ⇌ CO2 [cytosol] | several | - | - | -
cobalt transport in/out via permease (no H+) | Co2+ [cytosol] ⇌ Co2+ [extracellular space] | several | - | SP187300_RS07785 or SP187300_RS10145 | -
L-cysteine transport via ABC system | ATP [cytosol] + L-cysteine [extracellular space] + H2O [cytosol] → ADP [cytosol] + L-cysteine [cytosol] + H+ [cytosol] + phosphate [cytosol] | several | 3.6.3.21 | 453362.4.1213_19.peg or 453362.4.1342_20.peg or 453362.4.269_19.peg | -
M-diaminopimelic acid ABC transport | meso-2,6-Diaminoheptanedioate [extracellular space] + ATP [cytosol] + H2O [cytosol] → meso-2,6-Diaminoheptanedioate [cytosol] + ADP [cytosol] + H+ [cytosol] + phosphate [cytosol] | several | - | - | -
Gemcitabine (2,2-difluorodeoxycytidine) Purine nucleoside ABC transporter | ATP [cytosol] + Gemcitabine [extracellular space] + H2O [cytosol] → ADP [cytosol] + Gemcitabine [cytosol] + H+ [cytosol] + phosphate [cytosol] | several | - | 453362.4.2127_25.peg or 453362.4.2128_24.peg or 453362.4.2129_23.peg or 453362.4.2130_22.peg | -
2,2-Difluorodeoxyuridine export | 2,2-Difluorodeoxyuridine [cytosol] → 2,2-Difluorodeoxyuridine [extracellular space] | several | - | 453362.4.2127_25.peg or 453362.4.2128_24.peg or 453362.4.2129_23.peg or 453362.4.2130_22.peg | -
ethanol reversible transport via proton symport | Ethanol [extracellular space] + H+ [extracellular space] ⇌ Ethanol [cytosol] + H+ [cytosol] | several | - | - | -
iron (II) transport via ABC system | ATP [cytosol] + Fe2+ [extracellular space] + H2O [cytosol] → ADP [cytosol] + Fe2+ [cytosol] + H+ [cytosol] + phosphate [cytosol] | several | - | - | -
iron (III) transport via ABC system | ATP [cytosol] + Fe3+ [extracellular space] + H2O [cytosol] → ADP [cytosol] + Fe3+ [cytosol] + H+ [cytosol] + phosphate [cytosol] | several | 3.6.3.30 | - | -
Folate Transport by ABCa11 | ATP [cytosol] + Folate [cytosol] + H2O [cytosol] → ADP [cytosol] + Folate [extracellular space] + H+ [cytosol] + phosphate [cytosol] | several | - | 453362.4.1746_27.peg | -
formate transport via diffusion | Formate [extracellular space] ⇌ Formate [cytosol] | several | - | - | -
D-fructose transport via PEP:Pyr PTS | D-Fructose [extracellular space] + Phosphoenolpyruvate [cytosol] → D-Fructose 1-phosphate [cytosol] + Pyruvate [cytosol] | several | - | SP187300_RS14255 and SP187300_RS14255 and unknown gene and SP187300_RS07545 and SP187300_RS14255 | -
Transport of D-Fructose via Uniport | D-Fructose [extracellular space] ⇌ D-Fructose [cytosol] | several | - | - | -
Galactitol transport via PEP:Pyr PTS | galactitol [extracellular space] + Phosphoenolpyruvate [cytosol] → Galactitol 1-phosphate [cytosol] + Pyruvate [cytosol] | several | - | unknown genes and SP187300_RS07545 and unknown gene | -
D-galactose transport via ABC system | ATP [cytosol] + D-Galactose [extracellular space] + H2O [cytosol] → ADP [cytosol] + D-Galactose [cytosol] + H+ [cytosol] + phosphate [cytosol] | several | 3.6.3.17 | - | -
D-glucosamine transport via PEP:Pyr PTS | D-Glucosamine [extracellular space] + Phosphoenolpyruvate [cytosol] → D-Glucosamine 6-phosphate [cytosol] + Pyruvate [cytosol] | several | - | unknown gene and SP187300_RS07545 | -
Glycoaldehydye reversible transport | glycolaldehyde [extracellular space] ⇌ glycolaldehyde [cytosol] | several | - | - | -
glucuronate transport in via proton symport | D-glucuronate [extracellular space] + H+ [extracellular space] ⇌ D-glucuronate [cytosol] + H+ [cytosol] | several | - | - | -
D-glucose transport via ABC system | ATP [cytosol] + D-glucose [extracellular space] + H2O [cytosol] → ADP [cytosol] + D-glucose [cytosol] + H+ [cytosol] + phosphate [cytosol] | several | 3.6.3.17 | (SP187300_RS08395 and (SP187300_RS08385 or SP187300_RS07900) and (SP187300_RS08390 or SP187300_RS09310)) or SP187300_RS08995 | -
D-glucose transport via PEP:Pyr PTS | D-glucose [extracellular space] + Phosphoenolpyruvate [cytosol] → D-Glucose 6-phosphate [cytosol] + Pyruvate [cytosol] | several | - | unknown genes and SP187300_RS07545) or (SP187300_RS14535 and SP187300_RS14535) | -
L-glutamine transport via ABC system | ATP [cytosol] + L-glutamine [extracellular space] + H2O [cytosol] → ADP [cytosol] + L-glutamine [cytosol] + H+ [cytosol] + phosphate [cytosol] | several | 3.6.3.21 | 453362.4.2266_24.peg | -
L-glutamate transport via proton symport, reversible | L-glutamate [extracellular space] + H+ [extracellular space] ⇌ L-glutamate [cytosol] + H+ [cytosol] | several | - | - | -
Glycyl-L-asparagine transport via ABC system | ATP [cytosol] + Glycyl-L-asparagine [extracellular space] + H2O [cytosol] → ADP [cytosol] + Glycyl-L-asparagine [cytosol] + H+ [cytosol] + phosphate [cytosol] | several | - | SP187300_RS08345 or SP187300_RS08355 or SP187300_RS08350 or (SP187300_RS14035 or SP187300_RS15435 or SP187300_RS04540 or SP187300_RS08365 or SP187300_RS04895) | -
Glycyl-L-aspartate transport via ABC system | ATP [cytosol] + Glycyl-L-aspartate [extracellular space] + H2O [cytosol] → ADP [cytosol] + Glycyl-L-aspartate [cytosol] + H+ [cytosol] + phosphate [cytosol] | several | - | SP187300_RS08345 or SP187300_RS08355 or SP187300_RS08350 or (SP187300_RS14035 or SP187300_RS15435 or SP187300_RS04540 or SP187300_RS08365 or SP187300_RS04895) | -
Glycine betaine transport via ABC system | ATP [cytosol] + glycine betaine [extracellular space] + H2O [cytosol] → ADP [cytosol] + glycine betaine [cytosol] + H+ [cytosol] + phosphate [cytosol] | several | - | SP187300_RS08215 or SP187300_RS08210 | -
Gly-Cys ABC transporter | ATP [cytosol] + Gly-Cys [extracellular space] + H2O [cytosol] → ADP [cytosol] + Gly-Cys [cytosol] + H+ [cytosol] + phosphate [cytosol] | several | - | SP187300_RS08345 or SP187300_RS08355 or SP187300_RS08350 or (SP187300_RS14035 or SP187300_RS15435 or SP187300_RS04540 or SP187300_RS08365 or SP187300_RS04895) | -
Glycerol Transport via Channel | Glycerol [cytosol] ⇌ Glycerol [extracellular space] | several | - | SP187300_RS10870 | -
Glycyl-L-glutamine transport via ABC system | ATP [cytosol] + Glycyl-L-glutamine [extracellular space] + H2O [cytosol] → ADP [cytosol] + Glycyl-L-glutamine [cytosol] + H+ [cytosol] + phosphate [cytosol] | several | - | SP187300_RS08345 or SP187300_RS08355 or SP187300_RS08350 or (SP187300_RS04540 or SP187300_RS14035 or SP187300_RS15435 or SP187300_RS04895 or SP187300_RS08365) | -
Glycyl-L-glutamate transport via ABC system | ATP [cytosol] + Glycyl-L-glutamate [extracellular space] + H2O [cytosol] → ADP [cytosol] + Glycyl-L-glutamate [cytosol] + H+ [cytosol] + phosphate [cytosol] | several | - | SP187300_RS08345 or SP187300_RS08355 or SP187300_RS08350 or (SP187300_RS04895 or SP187300_RS08365 or SP187300_RS04540 or SP187300_RS14035 or SP187300_RS15435) | -
Transport of Glycylleucine by the Apical Pept1 Amino Acid Transporters | Glycylleucine [extracellular space] + H+ [extracellular space] → Glycylleucine [cytosol] + H+ [cytosol] | several | - | SP187300_RS08345 or SP187300_RS08355 or SP187300_RS08350 or (SP187300_RS04540 or SP187300_RS15435 or SP187300_RS14035 or SP187300_RS04895 or SP187300_RS08365) | -
Glycyl-L-methionine transport via ABC system | ATP [cytosol] + Glycyl-L-methionine [extracellular space] + H2O [cytosol] → ADP [cytosol] + Glycyl-L-methionine [cytosol] + H+ [cytosol] + phosphate [cytosol] | several | - | SP187300_RS08345 or SP187300_RS08355 or SP187300_RS08350 or (SP187300_RS04895 or SP187300_RS08365 or SP187300_RS04540 or SP187300_RS14035 or SP187300_RS15435) | -
Glycyl-L-phenylalanine transport via ABC system | ATP [cytosol] + Glycylphenylalanine [extracellular space] + H2O [cytosol] → ADP [cytosol] + Glycylphenylalanine [cytosol] + H+ [cytosol] + phosphate [cytosol] | several | - | SP187300_RS08345 or SP187300_RS08355 or SP187300_RS08350 or (SP187300_RS04895 or SP187300_RS08365 or SP187300_RS04540 or SP187300_RS14035 or SP187300_RS15435) | -
Glycyl-L-proline transport via ABC system | ATP [cytosol] + Glycylproline [extracellular space] + H2O [cytosol] → ADP [cytosol] + Glycylproline [cytosol] + H+ [cytosol] + phosphate [cytosol] | several | - | SP187300_RS08345 or SP187300_RS08355 or SP187300_RS08350 or (SP187300_RS04895 or SP187300_RS08365 or SP187300_RS04540 or SP187300_RS14035 or SP187300_RS15435) | -
Glycyl-L-tyrosine transport via ABC system | ATP [cytosol] + Glycyl-L-tyrosine [extracellular space] + H2O [cytosol] → ADP [cytosol] + Glycyl-L-tyrosine [cytosol] + H+ [cytosol] + phosphate [cytosol] | several | - | SP187300_RS08345 or SP187300_RS08355 or SP187300_RS08350 or (SP187300_RS04895 or SP187300_RS08365 or SP187300_RS04540 or SP187300_RS14035 or SP187300_RS15435) | -
H2O Transport via Diffusion | H2O [extracellular space] ⇌ H2O [cytosol] | several | - | - | -
h2s transport (diffusion) | Hydrogen sulfide [extracellular space] ⇌ Hydrogen sulfide [cytosol] | several | - | - | -
Heme transport via ABC system | ATP [cytosol] + H2O [cytosol] + Protoheme [extracellular space] → ADP [cytosol] + H+ [cytosol] + Protoheme [cytosol] + phosphate [cytosol] | several | 3.6.3.41 | - | -
Mercury (Hg+2) ABC transporter | ATP [cytosol] + H2O [cytosol] + Hg2+ [cytosol] → ADP [cytosol] + H+ [cytosol] + Hg2+ [extracellular space] + phosphate [cytosol] | several | - | SP187300_RS06365 or SP187300_RS12685 | -
L-histidine reversible transport via proton symport | H+ [extracellular space] + L-histidine [extracellular space] ⇌ H+ [cytosol] + L-histidine [cytosol] | several | - | - | -
Hydroxymethylpyrimidine transport via ABC | 4-Amino-5-hydroxymethyl-2-methylpyrimidine [extracellular space] + ATP [cytosol] + H2O [cytosol] → 4-Amino-5-hydroxymethyl-2-methylpyrimidine [cytosol] + ADP [cytosol] + H+ [cytosol] + phosphate [cytosol] | several | - | 453362.4.369_26.peg or 453362.4.370_29.peg or 453362.4.371_28.peg | -
L-isoleucine transport via ABC system | ATP [cytosol] + H2O [cytosol] + L-isoleucine [extracellular space] → ADP [cytosol] + H+ [cytosol] + L-isoleucine [cytosol] + phosphate [cytosol] | several | - | 453362.4.2244_24.peg or 453362.4.2245_25.peg or 453362.4.2246_26.peg or 453362.4.2247_23.peg or 453362.4.2249_22.peg | -
Transport of L-Isoleucine  via Diffusion | L-isoleucine [extracellular space] ⇌ L-isoleucine [cytosol] | several | - | 453362.4.1211_29.peg | -
L isoleucine transport in via proton symport | H+ [extracellular space] + L-isoleucine [extracellular space] → H+ [cytosol] + L-isoleucine [cytosol] | several | - | SP187300_RS05965 | -
Transport of L-Isoleucine  via Sodium Symport | L-isoleucine [extracellular space] + Sodium [extracellular space] → L-isoleucine [cytosol] + Sodium [cytosol] | several | - | 453362.4.278_27.peg | -
Inulin import through ABC transport system | ATP [cytosol] + H2O [cytosol] + Chicory inulin [extracellular space] → ADP [cytosol] + H+ [cytosol] + Chicory inulin [cytosol] + phosphate [cytosol] | several | - | - | -
Lactose transport via PEP:Pyr PTS | Lactose [extracellular space] + Phosphoenolpyruvate [cytosol] → Lactose 6-phosphate [cytosol] + Pyruvate [cytosol] | several | 2.8.3.1 | (SP187300_RS05395 or SP187300_RS07585) or (SP187300_RS05385 or SP187300_RS07590) or (SP187300_RS07585 or SP187300_RS05395) | -
L-leucine transport via ABC system | ATP [cytosol] + H2O [cytosol] + L-leucine [extracellular space] → ADP [cytosol] + H+ [cytosol] + L-leucine [cytosol] + phosphate [cytosol] | several | - | 453362.4.2244_24.peg or 453362.4.2245_25.peg or 453362.4.2246_26.peg or 453362.4.2247_23.peg or 453362.4.2249_22.peg | -
L-leucine reversible transport via proton symport | H+ [extracellular space] + L-leucine [extracellular space] ⇌ H+ [cytosol] + L-leucine [cytosol] | several | - | SP187300_RS05965 | -
Transport of L-Leucine via Sodium Symport | L-leucine [extracellular space] + Sodium [extracellular space] → L-leucine [cytosol] + Sodium [cytosol] | several | - | 453362.4.278_27.peg | -
L-lysine reversible transport via proton symport | H+ [extracellular space] + L-lysine [extracellular space] ⇌ H+ [cytosol] + L-lysine [cytosol] | several | - | 453362.4.112_23.peg or 453362.4.113_27.peg | -
L-Lactate Reversible Transport via Proton Symport | H+ [extracellular space] + L-lactate [extracellular space] ⇌ H+ [cytosol] + L-lactate [cytosol] | several | - | - | -
maltohexaose transport via ABC system | ATP [cytosol] + H2O [cytosol] + Maltohexaose [extracellular space] → ADP [cytosol] + H+ [cytosol] + Maltohexaose [cytosol] + phosphate [cytosol] | several | - | SP187300_RS12645 or SP187300_RS12640 or SP187300_RS12650 | -
Maltotriose transport via ABC system | ATP [cytosol] + H2O [cytosol] + maltotriose [extracellular space] → ADP [cytosol] + H+ [cytosol] + maltotriose [cytosol] + phosphate [cytosol] | several | 3.6.3 | SP187300_RS12640 and unknown gene and SP187300_RS12650 and SP187300_RS12645 | -
maltose transport via ABC system | ATP [cytosol] + H2O [cytosol] + Maltose [extracellular space] → ADP [cytosol] + H+ [cytosol] + Maltose [cytosol] + phosphate [cytosol] | several | 3.6.3.19 | ((SP187300_RS09310 or SP187300_RS08390) and (SP187300_RS08385 or SP187300_RS07900) and SP187300_RS08395) or SP187300_RS08995 or (SP187300_RS12640 and SP187300_RS12645 and SP187300_RS12650) | -
maltose transport via PEP:Pyr PTS | Maltose [extracellular space] + Phosphoenolpyruvate [cytosol] → Maltose 6-phosphate [cytosol] + Pyruvate [cytosol] | several | - | unknown gene and SP187300_RS14535 and SP187300_RS07545 and SP187300_RS14535 | -
mannotriose transport via ABC transporter | ATP [cytosol] + H2O [cytosol] + mannotriose (beta-1,4) [extracellular space] → ADP [cytosol] + H+ [cytosol] + mannotriose (beta-1,4) [cytosol] + phosphate [cytosol] | several | - | - | -
D-mannose transport via PEP:Pyr PTS | D-Mannose [extracellular space] + Phosphoenolpyruvate [cytosol] → D-Mannose 6-phosphate [cytosol] + Pyruvate [cytosol] | several | - | (SP187300_RS10960 or SP187300_RS11685) or ((SP187300_RS11690 or SP187300_RS10955) and SP187300_RS11695 and unknown gene and SP187300_RS11695 and SP187300_RS07545) | -
L-methionyl-L-alanine transport via ABC system | ATP [cytosol] + H2O [cytosol] + L-methionyl-L-alanine [extracellular space] → ADP [cytosol] + H+ [cytosol] + L-methionyl-L-alanine [cytosol] + phosphate [cytosol] | several | - | SP187300_RS08345 or SP187300_RS08355 or SP187300_RS08350 or (SP187300_RS04895 or SP187300_RS08365 or SP187300_RS04540 or SP187300_RS15435 or SP187300_RS14035) | -
D-methionine transport via ABC system | ATP [cytosol] + H2O [cytosol] + D-Methionine [extracellular space] → ADP [cytosol] + H+ [cytosol] + D-Methionine [cytosol] + phosphate [cytosol] | several | - | SP187300_RS10030 and unknown gene and SP187300_RS10045 | -
L-methionine S-oxide transport via ABC system | ATP [cytosol] + H2O [cytosol] + L-Methionine Sulfoxide [extracellular space] → ADP [cytosol] + H+ [cytosol] + L-Methionine Sulfoxide [cytosol] + phosphate [cytosol] | several | - | SP187300_RS10045 and unknown gene and SP187300_RS10030 | -
L-methionine R-oxide transport via ABC system | ATP [cytosol] + H2O [cytosol] + L-methionine-R-sulfoxide [extracellular space] → ADP [cytosol] + H+ [cytosol] + L-methionine-R-sulfoxide [cytosol] + phosphate [cytosol] | several | - | SP187300_RS10030 and unknown gene and SP187300_RS10045 | -
L-methionine transport via ABC system | ATP [cytosol] + H2O [cytosol] + L-methionine [extracellular space] → ADP [cytosol] + H+ [cytosol] + L-methionine [cytosol] + phosphate [cytosol] | several | - | 453362.4.1214_25.peg or 453362.4.1216_23.peg or 453362.4.1217_24.peg or 453362.4.147_26.peg or 453362.4.150_27.peg or 453362.4.151_28.peg or 453362.4.1998_23.peg or 453362.4.1999_23.peg or 453362.4.335_23.peg or 453362.4.840_23.peg | -
Menaquinone secretion (menaquinone 7) | Menaquinone 7 [extracellular space] → Menaquinone 7 [cytosol] | several | - | - | -
mannitol transport via PEP:Pyr PTS | D-Mannitol [extracellular space] + Phosphoenolpyruvate [cytosol] → D-Mannitol 1-phosphate [cytosol] + Pyruvate [cytosol] | several | - | SP187300_RS05020 and unknown gene and SP187300_RS07545 and SP187300_RS05020 and SP187300_RS05030 | -
manganese transport via ABC system | ATP [cytosol] + H2O [cytosol] + Mn2+ [extracellular space] → ADP [cytosol] + H+ [cytosol] + Mn2+ [cytosol] + phosphate [cytosol] | several | 3.6.3.35 | SP187300_RS08710 and unknown gene and SP187300_RS08720 and SP187300_RS08715 | -
Nicotinic acid transport in via ABC transporter | ATP [cytosol] + H2O [cytosol] + Nicotinate [extracellular space] → ADP [cytosol] + H+ [cytosol] + Nicotinate [cytosol] + phosphate [cytosol] | several | - | 453362.4.2274.peg | -
Sodium Proton Antiporter (H:Na Is 1:1) | H+ [extracellular space] + Sodium [cytosol] ⇌ H+ [cytosol] + Sodium [extracellular space] | several | - | SP187300_RS06065 or (unknown gene and SP187300_RS06065) | -
Nicotinamide transport by proton symport reversible | H+ [cytosol] + Nicotinamide [cytosol] ⇌ H+ [extracellular space] + Nicotinamide [extracellular space] | several | - | - | -
Transport of Ammonium ion | Ammonium [extracellular space] ⇌ Ammonium [cytosol] | several | 3.2.1.18 | - | -
NMN permease | NMN [extracellular space] → NMN [cytosol] | several | - | 453362.4.809_8.peg | -
O2 transport in via diffusion | O2 [extracellular space] → O2 [cytosol] | several | - | - | -
Lead (Pb+2) ABC transporter | ATP [cytosol] + H2O [cytosol] + Lead [cytosol] → ADP [cytosol] + H+ [cytosol] + Lead [extracellular space] + phosphate [cytosol] | several | - | SP187300_RS06365 or SP187300_RS12685 | -
phosphate transport via ABC system | ATP [cytosol] + H2O [cytosol] + phosphate [extracellular space] → ADP [cytosol] + H+ [cytosol] + 2 phosphate [cytosol] | several | 3.6.3.27 | (SP187300_RS12765 or SP187300_RS10805) and (SP187300_RS10820 or SP187300_RS10825 or SP187300_RS12750) and (SP187300_RS10810 or SP187300_RS12760) and (SP187300_RS10815 or SP187300_RS12755) | -
PIt7ir | 3 Sodium [extracellular space] + phosphate [extracellular space] → 3 Sodium [cytosol] + phosphate [cytosol] | several | - | SP187300_RS05470 | -
Pantothenate transport via ECF transporter | ATP [cytosol] + H2O [cytosol] + (R)-Pantothenate [extracellular space] → ADP [cytosol] + H+ [cytosol] + phosphate [cytosol] + (R)-Pantothenate [cytosol] | several | - | - | -
L-proline transport via ABC system | ATP [cytosol] + H2O [cytosol] + L-proline [extracellular space] → ADP [cytosol] + H+ [cytosol] + phosphate [cytosol] + L-proline [cytosol] | several | - | SP187300_RS08215 or SP187300_RS08210 | -
Putrescine-ABC transport | ATP [cytosol] + H2O [cytosol] + Putrescine [extracellular space] → ADP [cytosol] + H+ [cytosol] + phosphate [cytosol] + Putrescine [cytosol] | several | 3.6.3.31 | SP187300_RS13480 and SP187300_RS13465 and unknown gene and SP187300_RS13475 and SP187300_RS13470 and unknown genes | -
Pyridoxine transport via ECF transporter | ATP [cytosol] + H2O [cytosol] + Pyridoxine [extracellular space] → ADP [cytosol] + H+ [cytosol] + phosphate [cytosol] + Pyridoxine [cytosol] | several | - | 453362.4.957_18.peg | -
Ubiquinone-8 uptake via ABC transporter | ATP [cytosol] + H2O [cytosol] + Ubiquinone-8 [extracellular space] → ADP [cytosol] + H+ [cytosol] + phosphate [cytosol] + Ubiquinone-8 [cytosol] | several | - | - | -
raffinose transport via ABC system (import) | ATP [cytosol] + H2O [cytosol] + Raffinose [extracellular space] → ADP [cytosol] + H+ [cytosol] + phosphate [cytosol] + Raffinose [cytosol] | several | - | - | -
riboflavin transport in via proton symport reversible | H+ [extracellular space] + Riboflavin [extracellular space] ⇌ H+ [cytosol] + Riboflavin [cytosol] | several | - | SP187300_RS05440 | -
Riboflavin Transport (ATP Dependent) | ATP [cytosol] + H2O [cytosol] + Riboflavin [extracellular space] → ADP [cytosol] + H+ [cytosol] + phosphate [cytosol] + Riboflavin [cytosol] | several | - | 453362.4.153.peg | -
salicin transport via PEP:Pyr PTS | Phosphoenolpyruvate [cytosol] + Salicin [extracellular space] → Pyruvate [cytosol] + Salicin 6-phosphate [cytosol] | several | - | SP187300_RS05780 and SP187300_RS05780 and SP187300_RS05780 and SP187300_RS07545 and unknown gene | -
D sorbitol transport via PEPPyr PTS | Phosphoenolpyruvate [cytosol] + D-glucitol [extracellular space] → Pyruvate [cytosol] + D-Sorbitol 6-phosphate [cytosol] | several | - | unknown genes and SP187300_RS07545 and unknown genes | -
sulfate transport in via proton symport | H+ [extracellular space] + sulfate [extracellular space] ⇌ H+ [cytosol] + sulfate [cytosol] | several | - | - | -
spermidine transport via ABC system | ATP [cytosol] + H2O [cytosol] + Spermidine [extracellular space] → ADP [cytosol] + H+ [cytosol] + phosphate [cytosol] + Spermidine [cytosol] | several | 3.6.3.31 | unknown gene and SP187300_RS13470 and unknown gene and SP187300_RS13480 and SP187300_RS13465 and unknown gene and SP187300_RS13475 | -
stachyose transport via ABC system (import) | ATP [cytosol] + H2O [cytosol] + Stachyose [extracellular space] → ADP [cytosol] + H+ [cytosol] + phosphate [cytosol] + Stachyose [cytosol] | several | - | - | -
succinate transport via proton symport | H+ [extracellular space] + Succinate [extracellular space] ⇌ H+ [cytosol] + Succinate [cytosol] | several | - | - | -
sucrose transport via PEP:Pyr PTS | Phosphoenolpyruvate [cytosol] + Sucrose [extracellular space] → Pyruvate [cytosol] + Sucrose 6-phosphate [cytosol] | several | 2.7.1.69 | SP187300_RS07645 and SP187300_RS07645 and unknown gene and SP187300_RS07545 | -
thiamine transport via ABC system | ATP [cytosol] + H2O [cytosol] + Thiamin [extracellular space] → ADP [cytosol] + H+ [cytosol] + phosphate [cytosol] + Thiamin [cytosol] | several | - | 453362.4.1764_44.peg or 453362.4.1765_43.peg or 453362.4.1766_42.peg | -
L-threonine reversible transport via proton symport | H+ [extracellular space] + L-threonine [extracellular space] ⇌ H+ [cytosol] + L-threonine [cytosol] | several | - | - | -
Trimethylamine N-oxide transport via proton symport, reversible | H+ [extracellular space] + Trimethylamine N-oxide [extracellular space] ⇌ H+ [cytosol] + Trimethylamine N-oxide [cytosol] | several | - | - | -
Trimethylamine transport via proton symport, reversible | H+ [extracellular space] + trimethylamine [extracellular space] ⇌ H+ [cytosol] + trimethylamine [cytosol] | several | - | - | -
trehalose transport via PEP:Pyr PTS | Phosphoenolpyruvate [cytosol] + Trehalose [extracellular space] → Pyruvate [cytosol] + alpha,alpha-Trehalose 6-phosphate [cytosol] | several | 2.7.1.69 | SP187300_RS07545 and unknown gene and SP187300_RS08315 and SP187300_RS08315 | -
uracil transport in via proton symport | H+ [extracellular space] + uracil [extracellular space] → H+ [cytosol] + uracil [cytosol] | several | - | SP187300_RS13165 | -
L-valine transport via ABC system | ATP [cytosol] + H2O [cytosol] + L-valine [extracellular space] → ADP [cytosol] + H+ [cytosol] + phosphate [cytosol] + L-valine [cytosol] | several | - | 453362.4.2244_24.peg or 453362.4.2245_25.peg or 453362.4.2246_26.peg or 453362.4.2247_23.peg or 453362.4.2249_22.peg | -
L-Valine Transport via Diffusion (Extracellular to Cytosol) | L-valine [extracellular space] ⇌ L-valine [cytosol] | several | - | 453362.4.1211_29.peg | -
L valine transport in via proton symport | H+ [extracellular space] + L-valine [extracellular space] → H+ [cytosol] + L-valine [cytosol] | several | - | SP187300_RS05965 | -
L-Valine Transport in via Sodium Symport | Sodium [extracellular space] + L-valine [extracellular space] → Sodium [cytosol] + L-valine [cytosol] | several | - | 453362.4.278_27.peg | -
xanthine transport in via proton symport | H+ [extracellular space] + Xanthine [extracellular space] → H+ [cytosol] + Xanthine [cytosol] | several | - | 453362.4.798.peg | -
D-xylose transport via ABC system | ATP [cytosol] + H2O [cytosol] + aldehydo-D-xylose [extracellular space] → ADP [cytosol] + H+ [cytosol] + phosphate [cytosol] + aldehydo-D-xylose [cytosol] | several | - | - | -
Free Diffusion | formaldehyde [extracellular space] ⇌ formaldehyde [cytosol] | several | - | - | -
Major Facilitator(MFS) TCDB:2.A.1.14.6 | Chloride [extracellular space] ⇌ Chloride [cytosol] | several | - | - | -
7-Aminoclonazepam transport, reversible, hypothetical reaction | 7-Aminoclonazepam [extracellular space] ⇌ 7-Aminoclonazepam [cytosol] | several | - | - | -
7-Amino Nitrozepam transport, reversible, hypothetical reaction | 7-Amino Nitrozepam [extracellular space] ⇌ 7-Amino Nitrozepam [cytosol] | several | - | - | -
Chloramphenicol transport, reversible, hypothetical reaction | Chloramphenicol [extracellular space] ⇌ Chloramphenicol [cytosol] | several | - | - | -
Clonazepam transport, reversible, hypothetical reaction | Clonazepam [extracellular space] ⇌ Clonazepam [cytosol] | several | - | - | -
Nitrosochloramphenicol transport, reversible, hypothetical reaction | Nitrosochloramphenicol [extracellular space] ⇌ Nitrosochloramphenicol [cytosol] | several | - | - | -
Nitrazepam transport, reversible, hypothetical reaction | Nitrazepam, Benzalin, Neozepam [extracellular space] ⇌ Nitrazepam, Benzalin, Neozepam [cytosol] | several | - | - | -
Copper transport via ABC system | ATP [cytosol] + Cu2+ [extracellular space] + H2O [cytosol] → ADP [cytosol] + Cu2+ [cytosol] + H+ [cytosol] + phosphate [cytosol] | several | 3.6.3.4 | SP187300_RS06365 or SP187300_RS12685 | -
Copper export via ATPase | ATP [cytosol] + Cu2+ [cytosol] + H2O [cytosol] → ADP [cytosol] + Cu2+ [extracellular space] + H+ [cytosol] + phosphate [cytosol] | several | 3.6.3, 3.6.3.4 | SP187300_RS06365 or SP187300_RS12685 | -
magnesium transport via ABC system | ATP [cytosol] + H2O [cytosol] + magnesium [extracellular space] → ADP [cytosol] + H+ [cytosol] + magnesium [cytosol] + phosphate [cytosol] | several | 3.6.3.2 | - | -
magnesium transport in/out via permease (no H+) | magnesium [cytosol] ⇌ magnesium [extracellular space] | several | - | SP187300_RS07785 or SP187300_RS10145 | -

Genes: SP187300_RS08545, SP187300_RS07545, SP187300_RS08345, SP187300_RS08355, SP187300_RS08350, SP187300_RS04540, SP187300_RS15435, SP187300_RS14035, SP187300_RS04895, SP187300_RS08365, SP187300_RS05780, SP187300_RS09310, SP187300_RS08390, SP187300_RS08385, SP187300_RS07900, SP187300_RS08395, SP187300_RS08995, 453362.4.1891_30.peg, SP187300_RS06365, SP187300_RS12685, SP187300_RS08195, SP187300_RS11795, SP187300_RS13745, SP187300_RS05375, SP187300_RS07980, SP187300_RS11355, SP187300_RS13735, SP187300_RS11785, SP187300_RS07965, SP187300_RS11365, SP187300_RS11360, SP187300_RS13740, SP187300_RS11775, SP187300_RS07970, SP187300_RS07785, SP187300_RS10145, 453362.4.1213_19.peg, 453362.4.1342_20.peg, 453362.4.269_19.peg, 453362.4.2127_25.peg, 453362.4.2128_24.peg, 453362.4.2129_23.peg, 453362.4.2130_22.peg, 453362.4.1746_27.peg, SP187300_RS14255, SP187300_RS14535, 453362.4.2266_24.peg, SP187300_RS08215, SP187300_RS08210, SP187300_RS10870, 453362.4.369_26.peg, 453362.4.370_29.peg, 453362.4.371_28.peg, 453362.4.2244_24.peg, 453362.4.2245_25.peg, 453362.4.2246_26.peg, 453362.4.2247_23.peg, 453362.4.2249_22.peg, SP187300_RS05965, 453362.4.278_27.peg, 453362.4.1211_29.peg, SP187300_RS05400, SP187300_RS09345, SP187300_RS05405, SP187300_RS09340, SP187300_RS05395, SP187300_RS07585, SP187300_RS05385, SP187300_RS07590, 453362.4.112_23.peg, 453362.4.113_27.peg, SP187300_RS12645, SP187300_RS12640, SP187300_RS12650, SP187300_RS10960, SP187300_RS11685, SP187300_RS11690, SP187300_RS10955, SP187300_RS11695, SP187300_RS10030, SP187300_RS10045, 453362.4.1214_25.peg, 453362.4.1216_23.peg, 453362.4.1217_24.peg, 453362.4.147_26.peg, 453362.4.150_27.peg, 453362.4.151_28.peg, 453362.4.1998_23.peg, 453362.4.1999_23.peg, 453362.4.335_23.peg, 453362.4.840_23.peg, SP187300_RS05020, SP187300_RS05030, SP187300_RS08710, SP187300_RS08720, SP187300_RS08715, 453362.4.2274.peg, SP187300_RS06065, 453362.4.809_8.peg, SP187300_RS12765, SP187300_RS10805, SP187300_RS10820, SP187300_RS10825, SP187300_RS12750, SP187300_RS10810, SP187300_RS12760, SP187300_RS10815, SP187300_RS12755, SP187300_RS05470, SP187300_RS13480, SP187300_RS13465, SP187300_RS13475, SP187300_RS13470, 453362.4.957_18.peg, SP187300_RS05440, 453362.4.153.peg, SP187300_RS07645, 453362.4.1764_44.peg, 453362.4.1765_43.peg, 453362.4.1766_42.peg, SP187300_RS08315, SP187300_RS13165, 453362.4.798.peg, SP187300_RS10920, SP187300_RS10915, 453362.4.1443.peg

Subsystem: Transport, extracellular